KBase model GCF_000739455.1: Biotin metabolism
Organism: Corynebacterium imitans
4 reactions and 4 genes.
The model file names no subsystems; reactions are grouped by the subsystem or pathway that their identifiers have in BiGG, VMH, KEGG or MetaCyc, so a group may be only a fragment of its pathway.

1. 6-Carboxyhyxanoate:CoA ligase (AMP-forming) (rxn02296_c0), EC 6.2.1.14
   ATP + CoA + Pimelate -> PPi + AMP + H+ + Pimeloyl-CoA  (cytosol)
   Genes: CIMIT_RS09235

2. 6-Carboxyhexanoyl-CoA:L-alanine C-carboxyhexanoyltransferase (decarboxylating) (rxn02297_c0), EC 2.3.1.47
   L-Alanine + H+ + Pimeloyl-CoA -> CoA + CO2 + 8-Amino-7-oxononanoate  (cytosol)
   Genes: CIMIT_RS09230

3. S-Adenosyl-L-methionine:8-amino-7-oxononanoate aminotransferase (rxn02312_c0), EC 2.6.1.62
   S-Adenosyl-L-methionine + 8-Amino-7-oxononanoate <-> 7-8-Diaminononanoate + S-Adenosyl-4-methylthio-2-oxobutanoate  (cytosol)
   Genes: CIMIT_RS09240

4. 7,8-Diaminononanoate:carbon-dioxide cyclo-ligase (rxn02277_c0), EC 6.3.3.3
   ATP + CO2 + 7-8-Diaminononanoate -> ADP + Phosphate + 3 H+ + Dethiobiotin  (cytosol)
   Genes: CIMIT_RS09245

Genes: CIMIT_RS09240, CIMIT_RS09235, CIMIT_RS09245, CIMIT_RS09230